One subsystem of 480.345 (emmamglass/PATHGENN), a genome-scale metabolic model of Moraxella catarrhalis: 7 reactions and 9 genes.
The model file names no subsystems; reactions are grouped by the subsystem or pathway that their identifiers have in BiGG, VMH, KEGG or MetaCyc, so a group may be only a fragment of its pathway.
Gene identifiers with a prefix, such as mcs:DR90_516, appear to be sequence matches in KEGG and can belong to other species.

1. 1-Deoxy-D-Xylulose-5-Phosphate Synthase, EC 2.2.1.7
   Pyruvate + H+ + Glyceraldehyde3-phosphate → CO2 + 1-deoxy-D-xylulose5-phosphate  (cytosol)
   Genes: mcs:DR90_516

2. Hydroxymethylpyrimidine Kinase (Phosphorylating), EC 2.7.1.49
   Toxopyrimidine + ATP ⇌ ADP + H+ + 4-Amino-5-phosphomethyl-2-methylpyrimidine  (cytosol)
   Genes: mct:MCR_1608

3. Hydroxymethylpyrimidine Phosphokinase, EC 2.7.4.7
   4-Amino-5-phosphomethyl-2-methylpyrimidine + ATP ⇌ ADP + 4-Amino-2-methyl-5-diphosphomethylpyrimidine  (cytosol)
   Genes: mct:MCR_1608

4. Tmp-Ppase, EC 2.5.1.3
   4-Methyl-5--2-phosphoethyl-thiazole + 4-Amino-2-methyl-5-diphosphomethylpyrimidine + H+ ⇌ Thiamine phosphate + PPi  (cytosol)
   Genes: mct:MCR_0983 or bmec:WJ16_23375 or tco:Theco_1139

5. Rxnqt-4191.D, EC 3.1.3.-, 3.1.3.100, 3.1.3.2
   H2O + Thiamine phosphate → Thiamin + Phosphate + H+  (cytosol)
   Genes: llm:llmg_1854 or mcs:DR90_655 or psuu:Psuf_007680

6. Thiamin Diphosphate Phosphohydrolase, EC 3.6.1.15
   H2O + TPP ⇌ Phosphate + H+ + Thiamine phosphate  (cytosol)
   Genes: mcs:DR90_655 or psuu:Psuf_007680

7. ATP:thiamin-phosphate phosphotransferase, EC 2.7.4.16
   ATP + Thiamine phosphate → ADP + TPP  (cytosol)
   Genes: mcat:MC25239_01705

Subsystem: Thiamine metabolism